A KEGG organism pathway
Organism: Thiomicrospira microaerophila (Prokaryotes > Bacteria > other Gammaproteobacteria > Thiomicrospira) (part 1 of 2)
Projected from a reference pathway through KEGG orthologs, so not all of it need apply to this organism.

Reaction sequence 1
1. Pyruvate <=> (S)-2-Acetolactate. (S)-2-Acetolactate + CO2 <=> 2 Pyruvate (R00226, EC 2.2.1.6). Catalysed by acetolactate synthase I/II/III large subunit: JX580_07545, JX580_09030, JX580_11640; acetolactate synthase I/III small subunit: ilvN (JX580_09035).
2. (S)-2-Acetolactate <=> 3-Hydroxy-3-methyl-2-oxobutanoic acid (R05071, EC 1.1.1.86). Catalysed by ketol-acid reductoisomerase: ilvC (JX580_09040).
3. 3-Hydroxy-3-methyl-2-oxobutanoic acid <=> (R)-2,3-Dihydroxy-3-methylbutanoate. (R)-2,3-Dihydroxy-3-methylbutanoate + NADP+ <=> 3-Hydroxy-3-methyl-2-oxobutanoic acid + NADPH + H+ (R04440, EC 1.1.1.86). Catalysed by ketol-acid reductoisomerase: ilvC.
- Alternative to steps 2-3: (S)-2-Acetolactate => (R)-2,3-Dihydroxy-3-methylbutanoate. (R)-2,3-Dihydroxy-3-methylbutanoate + NADP+ <=> (S)-2-Acetolactate + NADPH + H+ (R04439, EC 1.1.1.86). Catalysed by ketol-acid reductoisomerase: ilvC.
4. (R)-2,3-Dihydroxy-3-methylbutanoate <=> 3-Methyl-2-oxobutanoic acid. (R)-2,3-Dihydroxy-3-methylbutanoate <=> 3-Methyl-2-oxobutanoic acid + H2O (R04441, EC 4.2.1.9). Catalysed by dihydroxy-acid dehydratase: ilvD (JX580_09185).
5. 3-Methyl-2-oxobutanoic acid <=> L-Valine. L-Valine + 2-Oxoglutarate <=> 3-Methyl-2-oxobutanoic acid + L-Glutamate (R01214, EC 2.6.1.42). Catalysed by branched-chain amino acid aminotransferase: JX580_01975.
6. New starting compound: 2-Oxobutanoate <=> (S)-2-Aceto-2-hydroxybutanoate. Pyruvate + 2-Oxobutanoate <=> (S)-2-Aceto-2-hydroxybutanoate + CO2 (R08648, EC 2.2.1.6). Catalysed by acetolactate synthase I/II/III large subunit: JX580_07545, JX580_09030, JX580_11640; acetolactate synthase I/III small subunit: ilvN.
7. (S)-2-Aceto-2-hydroxybutanoate <=> (R)-3-Hydroxy-3-methyl-2-oxopentanoate (R05069, EC 1.1.1.86). Catalysed by ketol-acid reductoisomerase: ilvC.
8. (R)-3-Hydroxy-3-methyl-2-oxopentanoate <=> (R)-2,3-Dihydroxy-3-methylpentanoate. (R)-2,3-Dihydroxy-3-methylpentanoate + NADP+ <=> (R)-3-Hydroxy-3-methyl-2-oxopentanoate + NADPH + H+ (R05068, EC 1.1.1.86). Catalysed by ketol-acid reductoisomerase: ilvC.
9. (R)-2,3-Dihydroxy-3-methylpentanoate <=> (S)-3-Methyl-2-oxopentanoic acid. (R)-2,3-Dihydroxy-3-methylpentanoate <=> (S)-3-Methyl-2-oxopentanoic acid + H2O (R05070, EC 4.2.1.9). Catalysed by dihydroxy-acid dehydratase: ilvD.
10. (S)-3-Methyl-2-oxopentanoic acid <=> L-Isoleucine. L-Isoleucine + 2-Oxoglutarate <=> (S)-3-Methyl-2-oxopentanoic acid + L-Glutamate (R02199, EC 2.6.1.42). Catalysed by branched-chain amino acid aminotransferase: JX580_01975.

Reaction sequence 2
1. 5-Phospho-alpha-D-ribose 1-diphosphate <=> 1-(5-Phospho-D-ribosyl)-ATP. 1-(5-Phospho-D-ribosyl)-ATP + Diphosphate <=> ATP + 5-Phospho-alpha-D-ribose 1-diphosphate (R01071, EC 2.4.2.17). Catalysed by ATP phosphoribosyltransferase: JX580_03310; ATP phosphoribosyltransferase regulatory subunit: JX580_08230.
2. 1-(5-Phospho-D-ribosyl)-ATP <=> Phosphoribosyl-AMP. 1-(5-Phospho-D-ribosyl)-ATP + H2O <=> Phosphoribosyl-AMP + Diphosphate (R04035, EC 3.6.1.31). Catalysed by phosphoribosyl-ATP pyrophosphohydrolase: JX580_10440.
3. Phosphoribosyl-AMP <=> 5-(5-Phospho-D-ribosylaminoformimino)-1-(5-phosphoribosyl)-imidazole-4-carboxamide. Phosphoribosyl-AMP + H2O <=> 5-(5-Phospho-D-ribosylaminoformimino)-1-(5-phosphoribosyl)-imidazole-4-carboxamide (R04037, EC 3.5.4.19). Catalysed by phosphoribosyl-AMP cyclohydrolase: hisI (JX580_00780).
4. 5-(5-Phospho-D-ribosylaminoformimino)-1-(5-phosphoribosyl)-imidazole-4-carboxamide <=> N-(5'-Phospho-D-1'-ribulosylformimino)-5-amino-1-(5''-phospho-D-ribosyl)-4-imidazolecarboxamide (R04640, EC 5.3.1.16). Catalysed by phosphoribosylformimino-5-aminoimidazole carboxamide ribotide isomerase: hisA (JX580_10430).
5. N-(5'-Phospho-D-1'-ribulosylformimino)-5-amino-1-(5''-phospho-D-ribosyl)-4-imidazolecarboxamide <=> D-erythro-1-(Imidazol-4-yl)glycerol 3-phosphate. N-(5'-Phospho-D-1'-ribulosylformimino)-5-amino-1-(5''-phospho-D-ribosyl)-4-imidazolecarboxamide + L-Glutamine <=> D-erythro-1-(Imidazol-4-yl)glycerol 3-phosphate + 1-(5'-Phosphoribosyl)-5-amino-4-imidazolecarboxamide + L-Glutamate (R04558, EC 4.3.2.10). Catalysed by imidazole glycerol-phosphate synthase subunit HisF: hisF (JX580_10435); imidazole glycerol-phosphate synthase subunit HisH: hisH (JX580_10425).
6. D-erythro-1-(Imidazol-4-yl)glycerol 3-phosphate <=> 3-(Imidazol-4-yl)-2-oxopropyl phosphate. D-erythro-1-(Imidazol-4-yl)glycerol 3-phosphate <=> 3-(Imidazol-4-yl)-2-oxopropyl phosphate + H2O (R03457, EC 4.2.1.19). Catalysed by imidazoleglycerol-phosphate dehydratase: hisB (JX580_10420).
7. 3-(Imidazol-4-yl)-2-oxopropyl phosphate <=> L-Histidinol phosphate. L-Histidinol phosphate + 2-Oxoglutarate <=> 3-(Imidazol-4-yl)-2-oxopropyl phosphate + L-Glutamate (R03243, EC 2.6.1.9). Catalysed by histidinol-phosphate aminotransferase: JX580_03320, JX580_04265.
8. L-Histidinol phosphate <=> L-Histidinol. L-Histidinol phosphate + H2O <=> L-Histidinol + Orthophosphate (R03013, EC 3.1.3.15). Catalysed by histidinol-phosphatase: JX580_07090.
9. L-Histidinol <=> L-Histidinal. L-Histidinol + NAD+ <=> L-Histidinal + NADH + H+ (R03012, EC 1.1.1.23). Catalysed by histidinol dehydrogenase: hisD (JX580_03315).
10. L-Histidinal <=> L-Histidine. L-Histidinal + H2O + NAD+ <=> L-Histidine + NADH + H+ (R01163, EC 1.1.1.23). Catalysed by histidinol dehydrogenase: hisD.

Reaction sequence 3
1. L-Glutamate <=> L-Glutamyl-tRNA(Glu). tRNA(Glu) + L-Glutamate + ATP <=> L-Glutamyl-tRNA(Glu) + Diphosphate + AMP (R05578, EC 6.1.1.17). Catalysed by glutamyl-tRNA synthetase: gltX (JX580_05390).
2. L-Glutamyl-tRNA(Glu) <=> (S)-4-Amino-5-oxopentanoate. L-Glutamyl-tRNA(Glu) + NADPH + H+ <=> (S)-4-Amino-5-oxopentanoate + tRNA(Glu) + NADP+ (R04109, EC 1.2.1.70). Catalysed by glutamyl-tRNA reductase: JX580_06320.
3. (S)-4-Amino-5-oxopentanoate <=> 5-Aminolevulinate. 5-Aminolevulinate <=> (S)-4-Amino-5-oxopentanoate (R02272, EC 5.4.3.8). Catalysed by glutamate-1-semialdehyde 2,1-aminomutase: hemL (JX580_01940).
4. 5-Aminolevulinate <=> Porphobilinogen. 2 5-Aminolevulinate <=> Porphobilinogen + 2 H2O (R00036, EC 4.2.1.24). Catalysed by porphobilinogen synthase: hemB (JX580_10670).
5. Porphobilinogen <=> Hydroxymethylbilane. 4 Porphobilinogen + H2O <=> Hydroxymethylbilane + 4 Ammonia (R00084, EC 2.5.1.61). Catalysed by hydroxymethylbilane synthase: hemC (JX580_11755).
6. Hydroxymethylbilane <=> Uroporphyrinogen III. Hydroxymethylbilane <=> Uroporphyrinogen III + H2O (R03165, EC 4.2.1.75). Catalysed by uroporphyrinogen-III synthase: JX580_11760.
7. Uroporphyrinogen III <=> Coproporphyrinogen III. Uroporphyrinogen III <=> Coproporphyrinogen III + 4 CO2 (R03197, EC 4.1.1.37). Catalysed by uroporphyrinogen decarboxylase: hemE (JX580_00180).
8. Coproporphyrinogen III <=> Protoporphyrinogen IX. Coproporphyrinogen III + Oxygen <=> Protoporphyrinogen IX + 2 CO2 + 2 H2O (R03220, EC 1.3.3.3). Catalysed by coproporphyrinogen III oxidase: hemF (JX580_11670). Alternatively: Coproporphyrinogen III + 2 S-Adenosyl-L-methionine <=> Protoporphyrinogen IX + 2 CO2 + 2 L-Methionine + 2 5'-Deoxyadenosine (R06895, EC 1.3.98.3). Catalysed by oxygen-independent coproporphyrinogen III oxidase: hemN (JX580_06350).
9. Protoporphyrinogen IX => Protoporphyrin. Protoporphyrinogen IX + 3 Acceptor <=> Protoporphyrin + 3 Reduced acceptor (R12605, EC 1.3.99.-). Catalysed by protoporphyrinogen IX oxidase: JX580_06085.
10. Protoporphyrin <=> Heme. Protoporphyrin + Fe2+ <=> Heme + 2 H+ (R00310, EC 4.98.1.1). Catalysed by protoporphyrin/coproporphyrin ferrochelatase: JX580_08895.

Reaction sequence 4
1. L-Glutamyl-tRNA(Glu) <=> (S)-4-Amino-5-oxopentanoate. Reaction R04109 (JX580_06320), as in step 2 of reaction sequence 3.
2. (S)-4-Amino-5-oxopentanoate <=> 5-Aminolevulinate. Reaction R02272 (hemL), as in step 3 of reaction sequence 3.
3. 5-Aminolevulinate <=> Porphobilinogen. Reaction R00036 (hemB), as in step 4 of reaction sequence 3.
4. Porphobilinogen <=> Hydroxymethylbilane. Reaction R00084 (hemC), as in step 5 of reaction sequence 3.
5. Hydroxymethylbilane <=> Uroporphyrinogen III. Reaction R03165 (JX580_11760), as in step 6 of reaction sequence 3.
6. Uroporphyrinogen III <=> Precorrin 2. 2 S-Adenosyl-L-methionine + Uroporphyrinogen III <=> 2 S-Adenosyl-L-homocysteine + Precorrin 2 (R03194, EC 2.1.1.107). Catalysed by uroporphyrin-III C-methyltransferase / precorrin-2 dehydrogenase / sirohydrochlorin ferrochelatase: cobA (JX580_07290).
7. Precorrin 2 <=> Sirohydrochlorin. Precorrin 2 + NAD+ <=> Sirohydrochlorin + NADH + H+ (R03947, EC 1.3.1.76). Catalysed by uroporphyrin-III C-methyltransferase / precorrin-2 dehydrogenase / sirohydrochlorin ferrochelatase: cobA.
8. Sirohydrochlorin <=> Siroheme. Siroheme + 2 H+ <=> Fe2+ + Sirohydrochlorin (R02864, EC 4.99.1.4). Catalysed by uroporphyrin-III C-methyltransferase / precorrin-2 dehydrogenase / sirohydrochlorin ferrochelatase: cobA.

Reaction sequence 5
1. Phosphoenolpyruvate + D-Erythrose 4-phosphate <=> 2-Dehydro-3-deoxy-D-arabino-heptonate 7-phosphate. Phosphoenolpyruvate + D-Erythrose 4-phosphate + H2O <=> 2-Dehydro-3-deoxy-D-arabino-heptonate 7-phosphate + Orthophosphate (R01826, EC 2.5.1.54). Catalysed by 3-deoxy-7-phosphoheptulonate synthase: JX580_07220.
2. 2-Dehydro-3-deoxy-D-arabino-heptonate 7-phosphate <=> 3-Dehydroquinate. 2-Dehydro-3-deoxy-D-arabino-heptonate 7-phosphate <=> 3-Dehydroquinate + Orthophosphate (R03083, EC 4.2.3.4). Catalysed by 3-dehydroquinate synthase: aroB (JX580_10515).
3. 3-Dehydroquinate <=> 3-Dehydroshikimate. 3-Dehydroquinate <=> 3-Dehydroshikimate + H2O (R03084, EC 4.2.1.10). Catalysed by 3-dehydroquinate dehydratase II: aroQ (JX580_05485).
4. 3-Dehydroshikimate <=> Shikimate. Shikimate + NADP+ <=> 3-Dehydroshikimate + NADPH + H+ (R02413, EC 1.1.1.25). Catalysed by shikimate dehydrogenase: aroE (JX580_10675).
5. Shikimate <=> Shikimate 3-phosphate. ATP + Shikimate <=> ADP + Shikimate 3-phosphate (R02412, EC 2.7.1.71). Catalysed by shikimate kinase: aroK (JX580_10520).
6. Shikimate 3-phosphate <=> 5-O-(1-Carboxyvinyl)-3-phosphoshikimate. Phosphoenolpyruvate + Shikimate 3-phosphate <=> Orthophosphate + 5-O-(1-Carboxyvinyl)-3-phosphoshikimate (R03460, EC 2.5.1.19). Catalysed by cyclohexadieny/prephenate dehydrogenase / 3-phosphoshikimate 1-carboxyvinyltransferase: aroA (JX580_04275).
7. 5-O-(1-Carboxyvinyl)-3-phosphoshikimate <=> Chorismate. 5-O-(1-Carboxyvinyl)-3-phosphoshikimate <=> Chorismate + Orthophosphate (R01714, EC 4.2.3.5). Catalysed by chorismate synthase: aroC (JX580_03430).

Reaction sequence 6
1. Chorismate <=> Anthranilate. Chorismate + Ammonia <=> Anthranilate + Pyruvate + H2O (R00985, EC 4.1.3.27). Catalysed by anthranilate synthase component I: JX580_10255; anthranilate synthase component II: JX580_10250. Alternatively: Chorismate + L-Glutamine <=> Anthranilate + Pyruvate + L-Glutamate (R00986, EC 4.1.3.27). Catalysed by anthranilate synthase component I: JX580_10255; anthranilate synthase component II: JX580_10250.
2. Anthranilate <=> N-(5-Phospho-D-ribosyl)anthranilate. N-(5-Phospho-D-ribosyl)anthranilate + Diphosphate <=> Anthranilate + 5-Phospho-alpha-D-ribose 1-diphosphate (R01073, EC 2.4.2.18). Catalysed by anthranilate phosphoribosyltransferase: trpD (JX580_10245).
3. N-(5-Phospho-D-ribosyl)anthranilate <=> 1-(2-Carboxyphenylamino)-1-deoxy-D-ribulose 5-phosphate (R03509, EC 5.3.1.24). Catalysed by phosphoribosylanthranilate isomerase: JX580_02825.
4. 1-(2-Carboxyphenylamino)-1-deoxy-D-ribulose 5-phosphate <=> Indoleglycerol phosphate. 1-(2-Carboxyphenylamino)-1-deoxy-D-ribulose 5-phosphate <=> Indoleglycerol phosphate + CO2 + H2O (R03508, EC 4.1.1.48). Catalysed by indole-3-glycerol phosphate synthase: trpC (JX580_10240).
5. Indoleglycerol phosphate <=> L-Tryptophan. L-Serine + Indoleglycerol phosphate <=> L-Tryptophan + D-Glyceraldehyde 3-phosphate + H2O (R02722, EC 4.2.1.20). Catalysed by tryptophan synthase alpha chain: JX580_02835; tryptophan synthase beta chain: trpB (JX580_02830), trpB (JX580_09605).

Reaction sequence 7
1. L-Aspartate <=> 4-Phospho-L-aspartate. ATP + L-Aspartate <=> ADP + 4-Phospho-L-aspartate (R00480, EC 2.7.2.4). Catalysed by aspartate kinase: JX580_07760.
2. 4-Phospho-L-aspartate <=> L-Aspartate 4-semialdehyde. L-Aspartate 4-semialdehyde + Orthophosphate + NADP+ <=> 4-Phospho-L-aspartate + NADPH + H+ (R02291, EC 1.2.1.11). Catalysed by aspartate-semialdehyde dehydrogenase: JX580_02815.
3. L-Aspartate 4-semialdehyde <=> L-Homoserine. L-Homoserine + NAD+ <=> L-Aspartate 4-semialdehyde + NADH + H+ (R01773, EC 1.1.1.3). Catalysed by homoserine dehydrogenase: JX580_06260. Alternatively: L-Homoserine + NADP+ <=> L-Aspartate 4-semialdehyde + NADPH + H+ (R01775, EC 1.1.1.3). Catalysed by homoserine dehydrogenase: JX580_06260.
4. L-Homoserine <=> O-Phospho-L-homoserine. ATP + L-Homoserine <=> ADP + O-Phospho-L-homoserine (R01771, EC 2.7.1.39). Catalysed by homoserine kinase type II: JX580_10655.
5. O-Phospho-L-homoserine <=> L-Threonine. O-Phospho-L-homoserine + H2O <=> L-Threonine + Orthophosphate (R01466, EC 4.2.3.1). Catalysed by threonine synthase: JX580_06245.

Reaction sequence 8
1. 3-Methyl-2-oxobutanoic acid + Acetyl-CoA <=> alpha-Isopropylmalate. alpha-Isopropylmalate + CoA <=> Acetyl-CoA + 3-Methyl-2-oxobutanoic acid + H2O (R01213, EC 2.3.3.13). Catalysed by 2-isopropylmalate synthase: JX580_09125.
2. alpha-Isopropylmalate <=> (2R,3S)-3-Isopropylmalate. alpha-Isopropylmalate <=> 2-Isopropylmaleate + H2O (R03968, EC 4.2.1.33). Catalysed by 3-isopropylmalate/(R)-2-methylmalate dehydratase large subunit: leuC (JX580_02790); 3-isopropylmalate/(R)-2-methylmalate dehydratase small subunit: leuD (JX580_02795). Then: (2R,3S)-3-Isopropylmalate <=> 2-Isopropylmaleate + H2O (R04001, EC 4.2.1.33). Catalysed by 3-isopropylmalate/(R)-2-methylmalate dehydratase large subunit: leuC; 3-isopropylmalate/(R)-2-methylmalate dehydratase small subunit: leuD.
3. (2R,3S)-3-Isopropylmalate => 4-Methyl-2-oxopentanoate. (2R,3S)-3-Isopropylmalate + NAD+ <=> (2S)-2-Isopropyl-3-oxosuccinate + NADH + H+ (R04426, EC 1.1.1.85). Catalysed by 3-isopropylmalate dehydrogenase: leuB (JX580_02800). Then: 4-Methyl-2-oxopentanoate + CO2 <=> (2S)-2-Isopropyl-3-oxosuccinate (R01652). Non-enzymatic.

Reaction sequence 9
1. D-Glucose 1-phosphate <=> dTDP-glucose. dTTP + D-Glucose 1-phosphate <=> Diphosphate + dTDP-glucose (R02328, EC 2.7.7.24). Catalysed by glucose-1-phosphate thymidylyltransferase: rfbA (JX580_00380), rfbA (JX580_05065).
2. dTDP-glucose <=> dTDP-4-oxo-6-deoxy-D-glucose. dTDP-glucose <=> dTDP-4-oxo-6-deoxy-D-glucose + H2O (R06513, EC 4.2.1.46). Catalysed by dTDP-glucose 4,6-dehydratase: rfbB (JX580_05080), rfbB (JX580_05380).
3. dTDP-4-oxo-6-deoxy-D-glucose <=> dTDP-4-dehydro-beta-L-rhamnose (R06514, EC 5.1.3.13). Catalysed by dTDP-4-dehydrorhamnose 3,5-epimerase: rfbC (JX580_05070), rfbC (JX580_05780).
4. dTDP-4-dehydro-beta-L-rhamnose <=> dTDP-L-rhamnose. dTDP-L-rhamnose + NADP+ <=> dTDP-4-dehydro-beta-L-rhamnose + NADPH + H+ (R02777, EC 1.1.1.133). Catalysed by dTDP-4-dehydrorhamnose reductase: rfbD (JX580_05075), rfbD (JX580_05775).

Reaction sequence 10 (genes listed for only part of it)
1. Dimethylallyl diphosphate + Isopentenyl diphosphate <=> Geranyl diphosphate. Dimethylallyl diphosphate + Isopentenyl diphosphate <=> Diphosphate + Geranyl diphosphate (R01658, EC 2.5.1.1). Catalysed by farnesyl diphosphate synthase: JX580_07200.
2. Geranyl diphosphate + Isopentenyl diphosphate <=> trans,trans-Farnesyl diphosphate. Geranyl diphosphate + Isopentenyl diphosphate <=> Diphosphate + trans,trans-Farnesyl diphosphate (R02003, EC 2.5.1.10). Catalysed by farnesyl diphosphate synthase: JX580_07200.
3. trans,trans-Farnesyl diphosphate + Isopentenyl diphosphate <=> Geranylgeranyl diphosphate. Reaction R02061. No gene is listed for this step.

Reaction sequence 11 (genes listed for only part of it)
1. GTP <=> 2,5-Diamino-6-(5-phospho-D-ribosylamino)pyrimidin-4(3H)-one. GTP + 4 H2O <=> Formate + 2,5-Diamino-6-(5-phospho-D-ribosylamino)pyrimidin-4(3H)-one + 2 Orthophosphate (R00425, EC 3.5.4.25). Catalysed by 3,4-dihydroxy 2-butanone 4-phosphate synthase / GTP cyclohydrolase II: ribB (JX580_07245).
2. 2,5-Diamino-6-(5-phospho-D-ribosylamino)pyrimidin-4(3H)-one <=> 5-Amino-6-(5'-phosphoribosylamino)uracil. 2,5-Diamino-6-(5-phospho-D-ribosylamino)pyrimidin-4(3H)-one + H2O <=> 5-Amino-6-(5'-phosphoribosylamino)uracil + Ammonia (R03459, EC 3.5.4.26). Catalysed by diaminohydroxyphosphoribosylaminopyrimidine deaminase / 5-amino-6-(5-phosphoribosylamino)uracil reductase: ribD (JX580_07255).
3. 5-Amino-6-(5'-phosphoribosylamino)uracil <=> 5-Amino-6-(5'-phospho-D-ribitylamino)uracil. 5-Amino-6-(5'-phospho-D-ribitylamino)uracil + NADP+ <=> 5-Amino-6-(5'-phosphoribosylamino)uracil + NADPH + H+ (R03458, EC 1.1.1.193). Catalysed by diaminohydroxyphosphoribosylaminopyrimidine deaminase / 5-amino-6-(5-phosphoribosylamino)uracil reductase: ribD.
4. 5-Amino-6-(5'-phospho-D-ribitylamino)uracil <=> 5-Amino-6-(1-D-ribitylamino)uracil. Reaction R07280. No gene is listed for this step.
5. New starting compound: D-Ribulose 5-phosphate <=> L-3,4-Dihydroxybutan-2-one 4-phosphate. D-Ribulose 5-phosphate <=> L-3,4-Dihydroxybutan-2-one 4-phosphate + Formate (R07281, EC 4.1.99.12). Catalysed by 3,4-dihydroxy 2-butanone 4-phosphate synthase / GTP cyclohydrolase II: ribB.
6. 5-Amino-6-(1-D-ribitylamino)uracil + L-3,4-Dihydroxybutan-2-one 4-phosphate <=> 6,7-Dimethyl-8-(D-ribityl)lumazine. 5-Amino-6-(1-D-ribitylamino)uracil + L-3,4-Dihydroxybutan-2-one 4-phosphate <=> 6,7-Dimethyl-8-(D-ribityl)lumazine + 2 H2O + Orthophosphate (R04457, EC 2.5.1.78). Catalysed by 6,7-dimethyl-8-ribityllumazine synthase: ribE (JX580_07240).
7. 6,7-Dimethyl-8-(D-ribityl)lumazine <=> Riboflavin. 2 6,7-Dimethyl-8-(D-ribityl)lumazine <=> Riboflavin + 5-Amino-6-(1-D-ribitylamino)uracil (R00066, EC 2.5.1.9). Catalysed by riboflavin synthase: JX580_07250.
8. Riboflavin <=> FMN. ATP + Riboflavin <=> ADP + FMN (R00549, EC 2.7.1.26). Catalysed by riboflavin kinase / FMN adenylyltransferase: ribF (JX580_07490).
9. FMN <=> FAD. ATP + FMN <=> Diphosphate + FAD (R00161, EC 2.7.7.2). Catalysed by riboflavin kinase / FMN adenylyltransferase: ribF.

Reaction sequence 12 (genes listed for only part of it)
1. L-Aspartate <=> 4-Phospho-L-aspartate. Reaction R00480 (JX580_07760), as in step 1 of reaction sequence 7.
2. 4-Phospho-L-aspartate <=> L-Aspartate 4-semialdehyde. Reaction R02291 (JX580_02815), as in step 2 of reaction sequence 7.
3. L-Aspartate 4-semialdehyde <=> (2S,4S)-4-Hydroxy-2,3,4,5-tetrahydrodipicolinate. L-Aspartate 4-semialdehyde + Pyruvate <=> (2S,4S)-4-Hydroxy-2,3,4,5-tetrahydrodipicolinate + H2O (R10147, EC 4.3.3.7). Catalysed by 4-hydroxy-tetrahydrodipicolinate synthase: JX580_04735.
4. (2S,4S)-4-Hydroxy-2,3,4,5-tetrahydrodipicolinate <=> 2,3,4,5-Tetrahydrodipicolinate. 2,3,4,5-Tetrahydrodipicolinate + NAD+ + H2O <=> (2S,4S)-4-Hydroxy-2,3,4,5-tetrahydrodipicolinate + NADH + H+ (R04198, EC 1.17.1.8). Catalysed by 4-hydroxy-tetrahydrodipicolinate reductase: dapB (JX580_06440). Alternatively: 2,3,4,5-Tetrahydrodipicolinate + NADP+ + H2O <=> (2S,4S)-4-Hydroxy-2,3,4,5-tetrahydrodipicolinate + NADPH + H+ (R04199, EC 1.17.1.8). Catalysed by 4-hydroxy-tetrahydrodipicolinate reductase: dapB.
5. 2,3,4,5-Tetrahydrodipicolinate <=> LL-2,6-Diaminoheptanedioate. Reaction R07613. No gene is listed for this step.
6. LL-2,6-Diaminoheptanedioate <=> meso-2,6-Diaminoheptanedioate (R02735, EC 5.1.1.7). Catalysed by diaminopimelate epimerase: dapF (JX580_02565).
7. meso-2,6-Diaminoheptanedioate <=> L-Lysine. meso-2,6-Diaminoheptanedioate <=> L-Lysine + CO2 (R00451, EC 4.1.1.20). Catalysed by diaminopimelate decarboxylase: lysA (JX580_09975).

Reaction sequence 13 (genes listed for only part of it)
1. Chorismate <=> 4-Hydroxybenzoate. 4-Hydroxybenzoate + Pyruvate <=> Chorismate (R01302, EC 4.1.3.40). Catalysed by chorismate lyase: JX580_00205.
2. 4-Hydroxybenzoate + all-trans-Polyprenyl diphosphate <=> 4-Hydroxy-3-polyprenylbenzoate. all-trans-Polyprenyl diphosphate + 4-Hydroxybenzoate <=> 4-Hydroxy-3-polyprenylbenzoate + Diphosphate (R05000, EC 2.5.1.39). Catalysed by 4-hydroxybenzoate polyprenyltransferase: ubiA (JX580_10905).
3. 4-Hydroxy-3-polyprenylbenzoate <=> 2-Polyprenylphenol. Reaction R04985. No gene is listed for this step.
4. 2-Polyprenylphenol <=> 2-Polyprenyl-6-hydroxyphenol. 2-Polyprenylphenol + NADPH + H+ + Oxygen <=> 2-Polyprenyl-6-hydroxyphenol + NADP+ + H2O (R08768, EC 1.14.13.240). Catalysed by 2-polyprenylphenol 6-hydroxylase: JX580_03640.
5. 2-Polyprenyl-6-hydroxyphenol <=> 2-Polyprenyl-6-methoxyphenol. 2-Polyprenyl-6-hydroxyphenol + S-Adenosyl-L-methionine <=> 2-Polyprenyl-6-methoxyphenol + S-Adenosyl-L-homocysteine (R08769, EC 2.1.1.222). Catalysed by 2-polyprenyl-6-hydroxyphenyl methylase / 3-demethylubiquinone-9 3-methyltransferase: ubiG (JX580_04245).
6. 2-Polyprenyl-6-methoxyphenol <=> 2-Methoxy-6-all-trans-polyprenyl-1,4-benzoquinol. 2-Polyprenyl-6-methoxyphenol + Oxygen <=> 2-Methoxy-6-all-trans-polyprenyl-1,4-benzoquinol + H2O (R12658, EC 1.14.13.-). Catalysed by 2-octaprenyl-6-methoxyphenol hydroxylase: JX580_03635.
7. 2-Methoxy-6-all-trans-polyprenyl-1,4-benzoquinol <=> 5-Methoxy-2-methyl-3-(all-trans-polyprenyl)benzene-1,4-diol. S-Adenosyl-L-methionine + 2-Methoxy-6-all-trans-polyprenyl-1,4-benzoquinol <=> S-Adenosyl-L-homocysteine + 5-Methoxy-2-methyl-3-(all-trans-polyprenyl)benzene-1,4-diol (R09737, EC 2.1.1.201). Catalysed by demethylmenaquinone methyltransferase / 2-methoxy-6-polyprenyl-1,4-benzoquinol methylase: ubiE (JX580_02535).
8. 5-Methoxy-2-methyl-3-(all-trans-polyprenyl)benzene-1,4-diol <=> 3-Demethylubiquinol. Reaction R12067. No gene is listed for this step.
9. 3-Demethylubiquinol <=> Ubiquinol. S-Adenosyl-L-methionine + 3-Demethylubiquinol <=> S-Adenosyl-L-homocysteine + Ubiquinol (R12657, EC 2.1.1.64). Catalysed by 2-polyprenyl-6-hydroxyphenyl methylase / 3-demethylubiquinone-9 3-methyltransferase: ubiG.

Reaction sequence 14 (genes listed for only part of it)
1. Acetyl-CoA <=> Acetoacetyl-CoA. Reaction R00238. No gene is listed for this step.
2. Acetoacetyl-CoA + Acetyl-CoA <=> (S)-3-Hydroxy-3-methylglutaryl-CoA. (S)-3-Hydroxy-3-methylglutaryl-CoA + CoA <=> Acetyl-CoA + H2O + Acetoacetyl-CoA (R01978, EC 2.3.3.10). Catalysed by hydroxymethylglutaryl-CoA synthase: JX580_02690.
3. (S)-3-Hydroxy-3-methylglutaryl-CoA <=> (R)-Mevalonate. (R)-Mevalonate + CoA + 2 NADP+ <=> (S)-3-Hydroxy-3-methylglutaryl-CoA + 2 NADPH + 2 H+ (R02082, EC 1.1.1.34). Catalysed by hydroxymethylglutaryl-CoA reductase (NADPH): JX580_02700.
4. (R)-Mevalonate <=> (R)-5-Phosphomevalonate. ATP + (R)-Mevalonate <=> ADP + (R)-5-Phosphomevalonate (R02245, EC 2.7.1.36). Catalysed by mevalonate kinase: JX580_02680, JX580_02685.
5. (R)-5-Phosphomevalonate <=> (R)-5-Diphosphomevalonate. Reaction R03245. No gene is listed for this step.
6. (R)-5-Diphosphomevalonate <=> Isopentenyl diphosphate. ATP + (R)-5-Diphosphomevalonate <=> ADP + Orthophosphate + Isopentenyl diphosphate + CO2 (R01121, EC 4.1.1.33). Catalysed by diphosphomevalonate decarboxylase: mvaD (JX580_02675).
7. Isopentenyl diphosphate <=> Dimethylallyl diphosphate (R01123, EC 5.3.3.2). Catalysed by isopentenyl-diphosphate Delta-isomerase: JX580_02695.

Reaction sequence 15 (genes listed for only part of it)
1. Ammonia <=> L-Glutamine. ATP + L-Glutamate + Ammonia <=> ADP + Orthophosphate + L-Glutamine (R00253, EC 6.3.1.2). Catalysed by glutamine synthetase: glnA (JX580_07620).
2. L-Glutamine <=> Carbamoyl phosphate. 2 ATP + L-Glutamine + HCO3- + H2O <=> 2 ADP + Orthophosphate + L-Glutamate + Carbamoyl phosphate (R00575, EC 6.3.5.5). Catalysed by carbamoyl-phosphate synthase large subunit: carB (JX580_04845); carbamoyl-phosphate synthase small subunit: carA (JX580_04840).
3. Carbamoyl phosphate <=> L-Citrulline. Carbamoyl phosphate + L-Ornithine <=> Orthophosphate + L-Citrulline (R01398, EC 2.1.3.3). Catalysed by ornithine carbamoyltransferase: argF (JX580_01965).
4. L-Citrulline <=> N-(L-Arginino)succinate. ATP + L-Citrulline + L-Aspartate <=> AMP + Diphosphate + N-(L-Arginino)succinate (R01954, EC 6.3.4.5). Catalysed by argininosuccinate synthase: JX580_05275.
5. N-(L-Arginino)succinate <=> L-Arginine. N-(L-Arginino)succinate <=> Fumarate + L-Arginine (R01086, EC 4.3.2.1). Catalysed by argininosuccinate lyase: argH (JX580_11740).
6. L-Arginine <=> CO2 + Ammonia. Reaction R13308. No gene is listed for this step.

Reaction sequence 16 (genes listed for only part of it)
1. L-Valine <=> 3-Methyl-2-oxobutanoic acid. Reaction R01214 (JX580_01975), as in step 5 of reaction sequence 1.
2. 3-Methyl-2-oxobutanoic acid <=> 2-Dehydropantoate. 5,10-Methylenetetrahydrofolate + 3-Methyl-2-oxobutanoic acid + H2O <=> Tetrahydrofolate + 2-Dehydropantoate (R01226, EC 2.1.2.11). Catalysed by 3-methyl-2-oxobutanoate hydroxymethyltransferase: panB (JX580_08745).
3. 2-Dehydropantoate <=> (R)-Pantoate. Reaction R02472. No gene is listed for this step.
4. New starting compound: L-Aspartate <=> beta-Alanine. L-Aspartate <=> beta-Alanine + CO2 (R00489, EC 4.1.1.11). Catalysed by aspartate 1-decarboxylase: JX580_08725.
5. (R)-Pantoate + beta-Alanine <=> Pantothenate. ATP + (R)-Pantoate + beta-Alanine <=> AMP + Diphosphate + Pantothenate (R02473, EC 6.3.2.1). Catalysed by pantoate--beta-alanine ligase: JX580_08740.

Reaction sequence 17 (genes listed for only part of it)
1. D-Glucose 1-phosphate <=> ADP-glucose. ATP + D-Glucose 1-phosphate <=> Diphosphate + ADP-glucose (R00948, EC 2.7.7.27). Catalysed by glucose-1-phosphate adenylyltransferase: glgC (JX580_07810).
2. ADP-glucose <=> Amylose. ADP-glucose + Amylose <=> ADP + Amylose (R02421, EC 2.4.1.21). Catalysed by starch synthase: glgA (JX580_07790).
3. Amylose <=> Starch (R02110, EC 2.4.1.18). Catalysed by 1,4-alpha-glucan branching enzyme: glgB (JX580_07795).
4. Starch <=> Maltodextrin. Reaction R11261. No gene is listed for this step.
5. Maltodextrin <=> 1-alpha-D-[(1->4)-alpha-D-Glucosyl](n-1)-alpha-D-glucopyranoside. Reaction R01824. No gene is listed for this step.
6. 1-alpha-D-[(1->4)-alpha-D-Glucosyl](n-1)-alpha-D-glucopyranoside <=> alpha,alpha-Trehalose. Reaction R11256. No gene is listed for this step.

Reaction sequence 18 (genes listed for only part of it)
1. Chorismate <=> Prephenate (R01715, EC 5.4.99.5). Catalysed by chorismate mutase / prephenate dehydratase: pheA (JX580_04260).
2. Prephenate <=> L-Arogenate. Reaction R01731. No gene is listed for this step.
3. L-Arogenate <=> L-Tyrosine. L-Arogenate + NAD+ <=> L-Tyrosine + CO2 + NADH + H+ (R00732, EC 1.3.1.43). Catalysed by cyclohexadieny/prephenate dehydrogenase / 3-phosphoshikimate 1-carboxyvinyltransferase: aroA.

Further reactions
- D-Ribulose 1,5-bisphosphate <=> 2-Phosphoglycolate + 3-Phospho-D-glycerate. D-Ribulose 1,5-bisphosphate + Oxygen <=> 3-Phospho-D-glycerate + 2-Phosphoglycolate (R03140, EC 4.1.1.39). Catalysed by ribulose-bisphosphate carboxylase large chain: JX580_00540; ribulose-bisphosphate carboxylase small chain: JX580_00545.
- 2-Phosphoglycolate <=> Glycolate. 2-Phosphoglycolate + H2O <=> Glycolate + Orthophosphate (R01334, EC 3.1.3.18). Catalysed by phosphoglycolate phosphatase: JX580_02435, JX580_10260.
- Glycine <=> L-Serine. 5,10-Methylenetetrahydrofolate + Glycine + H2O <=> Tetrahydrofolate + L-Serine (R00945, EC 2.1.2.1). Catalysed by glycine hydroxymethyltransferase: JX580_07265.
- Glycine <=> Ammonia. Glycine + Tetrahydrofolate + NAD+ <=> 5,10-Methylenetetrahydrofolate + Ammonia + CO2 + NADH + H+ (R01221, EC 1.4.1.27). Catalysed by dihydrolipoyl dehydrogenase: lpdA (JX580_07070), JX580_08700; glycine cleavage system H protein: gcvH (JX580_08930).
- 1,4-Dihydroxy-2-naphthoate + all-trans-Polyprenyl diphosphate <=> Demethylmenaquinol. all-trans-Polyprenyl diphosphate + 1,4-Dihydroxy-2-naphthoate <=> Demethylmenaquinol + Diphosphate + CO2 (R10757, EC 2.5.1.74). Catalysed by 1,4-dihydroxy-2-naphthoate polyprenyltransferase: JX580_05905.
- Demethylmenaquinol <=> Menaquinol. Demethylmenaquinol + S-Adenosyl-L-methionine <=> Menaquinol + S-Adenosyl-L-homocysteine (R09736, EC 2.1.1.163). Catalysed by demethylmenaquinone methyltransferase / 2-methoxy-6-polyprenyl-1,4-benzoquinol methylase: ubiE.
- D-Mannose 6-phosphate <=> D-Mannose 1-phosphate (R01818, EC 5.4.2.8). Catalysed by phosphomannomutase / phosphoglucomutase: JX580_09935.
- Anthraniloyl-CoA <=> 2-Methylquinolin-4-ol. Anthraniloyl-CoA + 2 Malonyl-CoA <=> 2-Methylquinolin-4-ol + 3 CO2 + 3 CoA (R12049, EC 2.3.1.-). Catalysed by acyl carrier protein: acpP (JX580_02475).
- Indoleglycerol phosphate <=> Indole. Indoleglycerol phosphate <=> Indole + D-Glyceraldehyde 3-phosphate (R02340, EC 4.2.1.20). Catalysed by tryptophan synthase alpha chain: JX580_02835; tryptophan synthase beta chain: trpB.
- L-Methionine <=> S-Adenosyl-L-methionine. Orthophosphate + Diphosphate + S-Adenosyl-L-methionine <=> ATP + L-Methionine + H2O (R00177, EC 2.5.1.6). Catalysed by S-adenosylmethionine synthetase: JX580_01795.
- Acetyl-CoA + Oxaloacetate <=> Citrate. Citrate + CoA <=> Acetyl-CoA + H2O + Oxaloacetate (R00351, EC 2.3.3.5). Catalysed by 2-methylcitrate synthase: JX580_01255.

This pathway is Biosynthesis of secondary metabolites - Thiomicrospira microaerophila.
KEGG pathway tmh01110
Class: Pathway map
